F_prausnitzii_A2165 (cumbof/muODE): L-tyrosine biosynthesis I
Organism: an organism or community that the file does not name
12 reactions and 3 genes.

1. methionine aminotransferase (rxn11208_c0), EC 2.6.1.1, 2.6.1.57, 2.6.1.5, 2.6.1.27
   L-Tyrosine + 4-methylthio 2-oxobutyrate ⇌ L-Methionine + p-hydroxyphenylpyruvate  (cytosol)
   Genes: CP022479_1_1022 or CP022479_1_1476 or CP022479_1_209

2. 2-keto-4-methylthiobutyrate transamination (rxn05108_c0), EC 2.6.1.1, 2.6.1.57, 2.6.1.27
   L-Glutamate + 4-methylthio 2-oxobutyrate ⇌ 2-Oxoglutarate + L-Methionine  (cytosol)
   Genes: CP022479_1_1022 or CP022479_1_1476 or CP022479_1_209
   KEGG R07396; MetaNetX MNXR95923

3. L-Aspartate:2-oxoglutarate aminotransferase (rxn00260_c0), EC 2.6.1.1, 2.6.1.57, 2.6.1.27
   2-Oxoglutarate + L-Aspartate ⇌ L-Glutamate + Oxaloacetate  (cytosol)
   Genes: CP022479_1_1022 or CP022479_1_1476 or CP022479_1_209
   KEGG R00355; MetaNetX MNXR96079

4. L-Tryptophan:2-oxoglutarate aminotransferase (rxn00483_c0), EC 2.6.1.1, 2.6.1.57, 2.6.1.27
   2-Oxoglutarate + L-Tryptophan ⇌ L-Glutamate + Indolepyruvate  (cytosol)
   Genes: CP022479_1_1022 or CP022479_1_1476 or CP022479_1_209
   KEGG R00684; MetaNetX MNXR104947

5. L-Phenylalanine:2-oxoglutarate aminotransferase (rxn00493_c0), EC 2.6.1.1, 2.6.1.57, 2.6.1.27
   2-Oxoglutarate + L-Phenylalanine ⇌ L-Glutamate + Phenylpyruvate  (cytosol)
   Genes: CP022479_1_1022 or CP022479_1_1476 or CP022479_1_209
   MetaNetX MNXR102631

6. L-Tyrosine:2-oxoglutarate aminotransferase (rxn00527_c0), EC 2.6.1.1, 2.6.1.57, 2.6.1.27
   2-Oxoglutarate + L-Tyrosine ⇌ L-Glutamate + p-hydroxyphenylpyruvate  (cytosol)
   Genes: CP022479_1_1022 or CP022479_1_1476 or CP022479_1_209
   KEGG R00734; MetaNetX MNXR105000

7. L-Cysteine:2-oxoglutarate aminotransferase (rxn00647_c0), EC 2.6.1.1, 2.6.1.57, 2.6.1.27
   2-Oxoglutarate + L-Cysteine ⇌ L-Glutamate + Mercaptopyruvate  (cytosol)
   Genes: CP022479_1_1022 or CP022479_1_1476 or CP022479_1_209
   KEGG R00895, R00896; MetaNetX MNXR96990

8. L-Cysteate:2-oxoglutarate aminotransferase (rxn01757_c0), EC 2.6.1.1, 2.6.1.57, 2.6.1.27
   2-Oxoglutarate + L-Cysteate ⇌ L-Glutamate + 3-Sulfopyruvate  (cytosol)
   Genes: CP022479_1_1022 or CP022479_1_1476 or CP022479_1_209
   KEGG R02433; MetaNetX MNXR95161

9. 3-Sulfino-L-alanine:2-oxoglutarate aminotransferase (rxn01906_c0), EC 2.6.1.1, 2.6.1.57, 2.6.1.27
   2-Oxoglutarate + 3-Sulfinoalanine ⇌ L-Glutamate + 3-Sulfinopyruvate  (cytosol)
   Genes: CP022479_1_1022 or CP022479_1_1476 or CP022479_1_209
   KEGG R02619; MetaNetX MNXR107620

10. 5-Hydroxy-L-tryptophan:2-oxoglutarate aminotransferase (rxn01947_c0), EC 2.6.1.1, 2.6.1.57, 2.6.1.27
   2-Oxoglutarate + 5-Hydroxy-L-tryptophan ⇌ L-Glutamate + 5-Hydroxyindolepyruvate  (cytosol)
   Genes: CP022479_1_1022 or CP022479_1_1476 or CP022479_1_209
   MetaNetX MNXR107675

11. L-erythro-4-Hydroxyglutamate:2-oxoglutarate aminotransferase (rxn15507_c0), EC 2.6.1.1, 2.6.1.57, 2.6.1.27
   2-Oxoglutarate + (2S,4R)-2-amino-4-hydroxypentanedioate ⇌ L-Glutamate + (2R)-2-hydroxy-4-oxopentanedioate  (cytosol)
   Genes: CP022479_1_1022 or CP022479_1_1476 or CP022479_1_209

12. L-arogenate:2-oxoglutarate aminotransferase (rxn01270_c0), EC 2.6.1.1, 2.6.1.57, 2.6.1.27
   Oxaloacetate + Pretyrosine ⇌ L-Aspartate + Prephenate  (cytosol)
   Genes: CP022479_1_1022 or CP022479_1_1476 or CP022479_1_209
   KEGG R01731; MetaNetX MNXR107146

Genes: CP022479_1_1022, CP022479_1_1476, CP022479_1_209